One subsystem of iJB785 (SophiaSantos/DesignOptimizationMicrobialCommunities), a genome-scale metabolic model of Synechococcus elongatus PCC 7942 = FACHB-805: 3 reactions and 2 genes.
The model file names no subsystems; reactions are grouped by the subsystem or pathway that their identifiers have in BiGG, VMH, KEGG or MetaCyc, so a group may be only a fragment of its pathway.

reaction | equation | compartment | EC | gene rule | PMID
4-hydroxythreonine-4-phosphate dehydrogenase | O-Phospho-4-hydroxy-L-threonine + NAD+ → 2-Amino-3-oxo-4-phosphonooxybutyrate + H+ + NADH | cytosol | - | Synpcc7942_0804 | -
2-Amino-3-oxo-4-phosphonooxybutyrate decarboxylation (spontaneous) | 2-Amino-3-oxo-4-phosphonooxybutyrate + H+ → 3-Amino-2-oxopropyl phosphate + CO2 | cytosol | - | - | -
Pyridoxine 5'-phosphate synthase | 3-Amino-2-oxopropyl phosphate + 1-Deoxy-D-xylulose 5-phosphate ⇌ H+ + 2 H2O + Pyridoxine phosphate + Orthophosphate | cytosol | - | Synpcc7942_1194 | -

Subsystem: Cofactor biosynthesis: Vitamin B6